AGORA 1.03 Haemophilus parainfluenzae T3T1: Glycine, serine, alanine, and threonine metabolism
Organism: Haemophilus parainfluenzae T3T1
15 reactions and 14 genes.

1. aspartate kinase, irreversible (ASPKi)
   L-aspartate(1-) + ATP -> 4-Phospho-L-aspartate + ADP  (cytosol)
   Genes: 862965.3.peg.1134 or 862965.3.peg.1462

2. aspartate-semialdehyde dehydrogenase (ASAD), EC 1.2.1.11
   L-Aspartate 4-semialdehyde + NADP+ + phosphate <-> 4-Phospho-L-aspartate + H+ + NADPH  (cytosol)
   Genes: 862965.3.peg.1602 or 862965.3.peg.594

3. Choline sulfate sulfohydrolase (CHOLSH), EC 3.1.6.6
   Choline sulfate + H2O -> Choline + H+ + sulfate  (cytosol)
   Genes: g.3441.peg.1893

4. glycine cleavage complex (GCCb), EC 2.1.2.10
   S-Aminomethyldihydrolipoylprotein + 5,6,7,8-Tetrahydrofolate -> Dihydrolipolprotein + 5,10-Methylenetetrahydrofolate + Ammonium  (cytosol)
   Genes: g.3441.peg.807

5. Glycine Hydroxymethyltransferase, Reversible (GHMT2r), EC 2.1.2.1
   L-serine + 5,6,7,8-Tetrahydrofolate <-> Glycine + H2O + 5,10-Methylenetetrahydrofolate  (cytosol)
   Genes: 862965.3.peg.163

6. glycerate dehydrogenase (GLYD)
   H+ + 3-hydroxypyruvate + NADH <-> D-glycerate + NAD+  (cytosol)
   Genes: g.3441.peg.706 or g.3441.peg.706

7. Glycerate dehydrogenase (NADP) (GLYDy)
   H+ + 3-hydroxypyruvate + NADPH <-> D-glycerate + NADP+  (cytosol)
   Genes: g.3441.peg.706 or g.3441.peg.706

8. homoserine dehydrogenase (NADH) (HSDx)
   L-homoserine + NAD+ <-> L-Aspartate 4-semialdehyde + H+ + NADH  (cytosol)
   Genes: 862965.3.peg.1134

9. homoserine dehydrogenase (NADPH) (HSDy), EC 1.1.1.3
   L-homoserine + NADP+ <-> L-Aspartate 4-semialdehyde + H+ + NADPH  (cytosol)
   Genes: 862965.3.peg.1134

10. homoserine kinase (HSK), EC 2.7.1.39
   ATP + L-homoserine -> ADP + H+ + O-phosphonato-L-homoserine(2-)  (cytosol)
   Genes: 862965.3.peg.1135

11. Threonine Synthase (THRS), EC 4.2.3.1
   H2O + O-phosphonato-L-homoserine(2-) -> phosphate + L-threonine  (cytosol)
   Genes: 862965.3.peg.1136

12. L-Threonine Deaminase (THRD_L), EC 4.3.1.19
   L-threonine -> 2-Oxobutanoate + Ammonium  (cytosol)
   Genes: 862965.3.peg.573

13. 3-Phospho-D-glycerateNAD+ 2-oxidoreductase (PGCDr)
   3-Phospho-D-glycerate + NAD+ <-> 3-phosphonatooxypyruvate(3-) + H+ + NADH  (cytosol)
   Genes: 862965.3.peg.642

14. Phosphoserine Transaminase (PSERT), EC 2.6.1.52
   3-phosphonatooxypyruvate(3-) + L-glutamate(1-) -> 2-Oxoglutarate + O-Phospho-L-serine  (cytosol)
   Genes: 862965.3.peg.1357

15. Phosphoserine Phosphatase (L-Serine) (PSP_L), EC 3.1.3.3
   H2O + O-Phospho-L-serine -> phosphate + L-serine  (cytosol)
   Genes: 862965.3.peg.199